AGORA2 Corynebacterium pseudodiphtheriticum DSM 44287: ROS detoxification
Organism: Corynebacterium pseudodiphtheriticum DSM 44287
3 reactions and 4 genes.

1. Superoxide Dismutase, EC 1.15.1.1
   2 H+ + 2 superoxide -> Hydrogen peroxide + O2  (cytosol)
   Genes: O146_RS0100750

2. hydrogen peroxide reductase (thioredoxin), EC 1.11.1.7
   Hydrogen peroxide + Reduced thioredoxin -> 2 H2O + Oxidized thioredoxin  (cytosol)
   Genes: O146_RS0107495 or O146_RS0108045

3. Hydrogen-Peroxide:Hydrogen-Peroxide Oxidoreductase Ec:1.11.1.6
   2 Hydrogen peroxide -> 2 H2O + O2  (cytosol)
   Genes: O146_RS0101100